Aminobenzoate degradation in Bacteroides sp. CAG:443 (metagenomic species pangenome msp_0096)
Subsystem of Gut microbiome atlas model msp_0096, a genome-scale metabolic model of Bacteroides sp. CAG:443 (metagenomic species pangenome msp_0096). It holds 5 reactions.
The model file names no subsystems; reactions are grouped by the subsystem or pathway that their identifiers have in BiGG, VMH, KEGG or MetaCyc, so a group may be only a fragment of its pathway.

reaction | equation | compartment | EC | gene rule | PMID
4-Hydroxybenzoate carboxy-lyase | H+ + 4-Hydroxybenzoate → CO2 + Phenol | cytosol | 4.1.1.61 | - | -
4-Nitrophenyl phosphate phosphohydrolase | H2O + 4-Nitrophenyl phosphate → Phosphate + H+ + PNP | cytosol | 3.1.3.1, 3.1.3.2, 3.1.3.41 | - | -
NADPH:p-benzoquinone oxidoreductase | NADPH + H+ + Chinone → NADP + Quinol | cytosol | 1.6.5.6, 1.6.5.2 | - | -
Acylamide aminohydrolase | H2O + Benzamide → NH3 + Benzoate | cytosol | 3.5.1.4 | - | -
Nitrile aminohydrolase | 2 H2O + Cyanobenzene ⇌ NH3 + Benzoate | cytosol | 3.5.5.1 | - | -